Pathway: Biosynthesis of nucleotide sugars - Actinospongiicola halichondriae
KEGG pathway ahai01250
Organism: Actinospongiicola halichondriae (Prokaryotes > Bacteria > Actinomycetota > Actinospongiicola)
Derived from the reference map by orthology, which does not show that the pathway is active here.
Only part of this genome's gene assignments is listed here.
Class: Pathway map

[UDP-MurNAc biosynthesis, Fru-6P => UDP-MurNAc (module M00995, complete in this genome)]
(1) D-Fructose 6-phosphate => D-Glucosamine 6-phosphate. Reaction R00768.
(2) D-Glucosamine 6-phosphate => alpha-D-Glucosamine 1-phosphate. Reaction R02060.
(3) alpha-D-Glucosamine 1-phosphate => N-Acetyl-alpha-D-glucosamine 1-phosphate. Reaction R05332.
(4) N-Acetyl-alpha-D-glucosamine 1-phosphate => UDP-N-acetyl-alpha-D-glucosamine. Reaction R00416.
(5) UDP-N-acetyl-alpha-D-glucosamine => UDP-N-acetyl-3-(1-carboxyvinyl)-D-glucosamine. Phosphoenolpyruvate + UDP-N-acetyl-alpha-D-glucosamine <=> UDP-N-acetyl-3-(1-carboxyvinyl)-D-glucosamine + Orthophosphate (R00660, EC 2.5.1.7). Catalysed by UDP-N-acetylglucosamine 1-carboxyvinyltransferase: murA (AB8619_18030).
(6) UDP-N-acetyl-3-(1-carboxyvinyl)-D-glucosamine => UDP-N-acetylmuramate. UDP-N-acetylmuramate + NAD+ <=> UDP-N-acetyl-3-(1-carboxyvinyl)-D-glucosamine + NADH + H+ (R03191, EC 1.3.1.98). Catalysed by UDP-N-acetylmuramate dehydrogenase: murB (AB8619_06525). Alternatively: UDP-N-acetylmuramate + NADP+ <=> UDP-N-acetyl-3-(1-carboxyvinyl)-D-glucosamine + NADPH + H+ (R03192, EC 1.3.1.98). Catalysed by UDP-N-acetylmuramate dehydrogenase: murB.

[UDP-Glc biosynthesis, Glc => UDP-Glc (module M00549, partly present)]
(1) alpha-D-Glucose => alpha-D-Glucose 6-phosphate. ATP + alpha-D-Glucose <=> ADP + alpha-D-Glucose 6-phosphate (R01786, EC 2.7.1.2). Catalysed by glucokinase: AB8619_06295.
(2) alpha-D-Glucose 6-phosphate => D-Glucose 1-phosphate. Reaction R00959.
(3) D-Glucose 1-phosphate => UDP-glucose. UTP + D-Glucose 1-phosphate <=> Diphosphate + UDP-glucose (R00289, EC 2.7.7.9). Catalysed by UTP--glucose-1-phosphate uridylyltransferase: galU (AB8619_03360).

[CDP-Abe biosynthesis, Glc-1P => CDP-Abe (module M01030, partly present)]
(1) D-Glucose 1-phosphate => CDP-glucose. CTP + D-Glucose 1-phosphate <=> Diphosphate + CDP-glucose (R00956, EC 2.7.7.33). Catalysed by glucose-1-phosphate cytidylyltransferase: AB8619_17615.
(2) CDP-glucose => CDP-4-dehydro-6-deoxy-D-glucose. CDP-glucose <=> CDP-4-dehydro-6-deoxy-D-glucose + H2O (R02426, EC 4.2.1.45). Catalysed by CDP-glucose 4,6-dehydratase: rfbG (AB8619_17625).
(3) CDP-4-dehydro-6-deoxy-D-glucose => CDP-4-dehydro-3,6-dideoxy-D-glucose. Reaction R03391 or R03392.
(4) CDP-4-dehydro-3,6-dideoxy-D-glucose => CDP-abequose. Reaction R08711.

[Further reactions]
* dTDP-glucose => dTDP-4-oxo-6-deoxy-D-glucose. dTDP-glucose <=> dTDP-4-oxo-6-deoxy-D-glucose + H2O (R06513, EC 4.2.1.46). Catalysed by dTDP-glucose 4,6-dehydratase: rfbB (AB8619_12565).
* GDP-mannose => GDP-4-dehydro-6-deoxy-D-mannose. GDP-mannose <=> GDP-4-dehydro-6-deoxy-D-mannose + H2O (R00888, EC 4.2.1.47). Catalysed by GDPmannose 4,6-dehydratase: gmd (AB8619_12490).
* alpha-D-Galactose => alpha-D-Galactose 1-phosphate. ATP + alpha-D-Galactose <=> ADP + alpha-D-Galactose 1-phosphate (R01092, EC 2.7.1.6). Catalysed by galactokinase: galK (AB8619_05190).
* dTDP-6-deoxy-beta-L-talose <=> dTDP-L-rhamnose (R10279, EC 5.1.3.25). Catalysed by dTDP-L-rhamnose 4-epimerase: AB8619_13415.
* alpha-D-Glucose 6-phosphate <=> D-Fructose 6-phosphate (R13199, EC 5.3.1.9). Catalysed by glucose-6-phosphate isomerase: pgi (AB8619_05945).
* D-Fructose => D-Fructose 6-phosphate. ATP + D-Fructose <=> ADP + D-Fructose 6-phosphate (R00760, EC 2.7.1.4). Catalysed by fructokinase: AB8619_09695.

[Modules complete in this genome]
* UDP-Gal biosynthesis, Gal => UDP-Gal (M00554)
* dTDP-L-Rha biosynthesis, Glc-1P => dTDP-L-Rha (M00793)
* UDP-MurNAc biosynthesis, Fru-6P => UDP-MurNAc (M00995)
* GDP-D-Rha biosynthesis, GDP-Man => GDP-D-Rha (M01018)
